P_copri_DSM18205 (cumbof/muODE): adipate degradation
Organism: an organism or community that the file does not name
54 reactions and 5 genes.

1. Succinate:CoA ligase (ADP-forming) (rxn00285_c0), EC 6.2.1.5
   ATP + CoA + Succinate <-> Phosphate + ADP + Succinyl-CoA  (cytosol)

2. Succinyl-CoA:acetyl-CoA C-acyltransferase (rxn00598_c0), EC 2.3.1.16, 2.3.1.9
   CoA + 3-Oxoadipyl-CoA -> Acetyl-CoA + Succinyl-CoA  (cytosol)
   Genes: NZ_GG662010_1_112 or NZ_GG662010_1_115

3. Propanoyl-CoA:(acceptor) 2,3-oxidoreductase (rxn00673_c0), EC 1.3.8.1
   2 H+ + FAD + Propionyl-CoA -> Acrylyl-CoA + FADH2  (cytosol)
   Genes: NZ_GG662010_1_109

4. 3-Hydroxypropionyl-CoA hydro-lyase (rxn02181_c0), EC 4.2.1.116
   3-Hydroxypropanoyl-CoA <-> H2O + Acrylyl-CoA  (cytosol)
   Genes: NZ_GG662010_1_111

5. Palmitoyl-CoA:oxygen 2-oxidoreductase (rxn00946_c0), EC 1.3.8.7
   H+ + FAD + Palmitoyl-CoA -> FADH2 + (2E)-Hexadecenoyl-CoA  (cytosol)
   Genes: NZ_GG662010_1_109

6. (S)-3-Hydroxyhexadecanoyl-CoA hydro-lyase (rxn03240_c0), EC 4.2.1.74
   (S)-3-Hydroxyhexadecanoyl-CoA <-> H2O + (2E)-Hexadecenoyl-CoA  (cytosol)
   Genes: NZ_GG662010_1_111

7. (S)-3-Hydroxybutanoyl-CoA:NAD+ oxidoreductase (rxn01451_c0), EC 1.1.1.35
   NAD + (S)-3-Hydroxybutyryl-CoA <-> H+ + NADH + Acetoacetyl-CoA  (cytosol)
   Genes: NZ_GG662010_1_110

8. Itaconate:CoA ligase (ADP-forming) (rxn01731_c0), EC 6.2.1.5
   H+ + ATP + CoA + Itaconate <-> Phosphate + ADP + Itaconyl-CoA  (cytosol)

9. Octanoyl-CoA:oxygen 2-oxidoreductase (rxn02679_c0), EC 1.3.8.7
   H+ + FAD + Octanoyl-CoA <-> FADH2 + (2E)-Octenoyl-CoA  (cytosol)
   Genes: NZ_GG662010_1_109

10. (S)-Hydroxyoctanoyl-CoA hydro-lyase (rxn03247_c0), EC 4.2.1.74
   (S)-Hydroxyoctanoyl-CoA <-> H2O + (2E)-Octenoyl-CoA  (cytosol)
   Genes: NZ_GG662010_1_111

11. Lauroyl-CoA:(acceptor) 2,3-oxidoreductase (rxn02720_c0), EC 1.3.8.7
   H+ + FAD + Lauroyl-CoA <-> FADH2 + (2E)-Dodecenoyl-CoA  (cytosol)
   Genes: NZ_GG662010_1_109

12. (S)-3-Hydroxydodecanoyl-CoA hydro-lyase (rxn02911_c0), EC 4.2.1.74
   (S)-3-Hydroxydodecanoyl-CoA <-> H2O + (2E)-Dodecenoyl-CoA  (cytosol)
   Genes: NZ_GG662010_1_111

13. Tetradecanoyl-CoA:(acceptor) 2,3-oxidoreductase (rxn02803_c0), EC 1.3.8.7
   H+ + FAD + Myristoyl-CoA <-> FADH2 + (2E)-Tetradecenoyl-CoA  (cytosol)
   Genes: NZ_GG662010_1_109

14. (S)-3-Hydroxytetradecanoyl-CoA hydro-lyase (rxn03241_c0), EC 4.2.1.74
   (S)-3-Hydroxytetradecanoyl-CoA <-> H2O + (2E)-Tetradecenoyl-CoA  (cytosol)
   Genes: NZ_GG662010_1_111

15. 3-Methylbutanoyl-CoA:(acceptor) 2,3-oxidoreductase (rxn02866_c0), EC 1.3.8.4
   H+ + FAD + Isovaleryl-CoA -> FADH2 + Dimethylacryloyl-CoA  (cytosol)
   Genes: NZ_GG662010_1_109

16. 3-Hydroxyisopentyl-CoA hydro-lyase (rxn02888_c0), EC 4.2.1.17
   3-Hydroxyisovaleryl-CoA <-> H2O + H+ + Dimethylacryloyl-CoA  (cytosol)
   Genes: NZ_GG662010_1_111

17. (2S,3S)-3-Hydroxy-2-methylbutanoyl-CoA hydro-liase (rxn02934_c0), EC 4.2.1.150
   2-methyl-3-hydroxy-butyryl-CoA <-> H2O + Tiglyl-CoA  (cytosol)
   Genes: NZ_GG662010_1_111

18. Enoyl-CoA-hydratase-1 (rxn13450_c0), EC 4.2.1.17
   H2O + H+ + Tiglyl-CoA <-> 3-Hydroxy-2-methyl-butyryl-CoA  (cytosol)
   Genes: NZ_GG662010_1_111

19. (S)-3-Hydroxyisobutyryl-CoA hydro-lyase (rxn02949_c0), EC 4.2.1.150
   H2O + Methacrylyl-CoA <-> (S)-3-Hydroxyisobutyryl-CoA  (cytosol)
   Genes: NZ_GG662010_1_111

20. (S)-3-Hydroxyhexadecanoyl-CoA:NAD+ oxidoreductase (rxn03239_c0), EC 1.1.1.35
   NAD + (S)-3-Hydroxyhexadecanoyl-CoA <-> H+ + NADH + 3-Oxopalmitoyl-CoA  (cytosol)
   Genes: NZ_GG662010_1_110

21. (S)-3-Hydroxydodecanoyl-CoA:NAD+ oxidoreductase (rxn03242_c0), EC 1.1.1.35
   NAD + (S)-3-Hydroxydodecanoyl-CoA <-> H+ + NADH + 3-Oxododecanoyl-CoA  (cytosol)
   Genes: NZ_GG662010_1_110

22. (S)-Hydroxydecanoyl-CoA:NAD+ oxidoreductase (rxn03244_c0), EC 1.1.1.35
   NAD + (S)-Hydroxydecanoyl-CoA <-> H+ + NADH + 3-Oxodecanoyl-CoA  (cytosol)
   Genes: NZ_GG662010_1_110

23. (S)-Hydroxydecanoyl-CoA hydro-lyase (rxn03245_c0), EC 4.2.1.74
   (S)-Hydroxydecanoyl-CoA <-> H2O + (2E)-Decenoyl-CoA  (cytosol)
   Genes: NZ_GG662010_1_111

24. Decanoyl-CoA:(acceptor) 2,3-oxidoreductase (rxn03253_c0), EC 1.3.8.7
   H+ + FAD + Decanoyl-CoA <-> FADH2 + (2E)-Decenoyl-CoA  (cytosol)
   Genes: NZ_GG662010_1_109

25. (S)-Hydroxyoctanoyl-CoA:NAD+ oxidoreductase (rxn03246_c0), EC 1.1.1.35
   NAD + (S)-Hydroxyoctanoyl-CoA <-> H+ + NADH + 3-Oxooctanoyl-CoA  (cytosol)
   Genes: NZ_GG662010_1_110

26. (S)-Hydroxyhexanoyl-CoA:NAD+ oxidoreductase (rxn03249_c0), EC 1.1.1.35
   NAD + (S)-Hydroxyhexanoyl-CoA <-> H+ + NADH + 3-Oxohexanoyl-CoA  (cytosol)
   Genes: NZ_GG662010_1_110

27. (S)-Hydroxyhexanoyl-CoA hydro-lyase (rxn03250_c0), EC 4.2.1.74
   (S)-Hydroxyhexanoyl-CoA <-> H2O + (2E)-Hexenoyl-CoA  (cytosol)
   Genes: NZ_GG662010_1_111

28. Hexanoyl-CoA:(acceptor) 2,3-oxidoreductase (rxn03251_c0), EC 1.3.8.1
   H+ + FAD + Hexanoyl-CoA <-> FADH2 + (2E)-Hexenoyl-CoA  (cytosol)
   Genes: NZ_GG662010_1_109

29. 3alpha,7alpha,24-trihydroxy-5beta-cholestanoyl-CoA:NAD+ oxidoreductase (rxn03287_c0), EC 1.1.1.35
   NAD + 3alpha,7alpha,24-Trihydroxy-5beta-cholestanoyl-CoA <-> H+ + NADH + 3alpha,7alpha-Dihydroxy-5beta-24-oxocholestanoyl-CoA  (cytosol)
   Genes: NZ_GG662010_1_110

30. 3alpha,7alpha,12alpha,24-tetrahydroxy-5beta-cholestanoyl-CoA:NAD+ oxidoreductase (rxn03289_c0), EC 1.1.1.35
   NAD + 3alpha,7alpha,12alpha,24-Tetrahydroxy-5beta-cholestanoyl-CoA <-> H+ + NADH + 3alpha,7alpha,12alpha-Trihydroxy-5beta-24-oxocholestanoyl-CoA  (cytosol)
   Genes: NZ_GG662010_1_110

31. 3alpha,7alpha,12alpha,24-tetrahydroxy-5beta-cholestanoyl-CoA:NAD+ oxidoreductase (rxn15495_c0), EC 1.1.1.35
   NAD + (24R,25R)-3alpha,7alpha,12alpha,24-Tetrahydroxy-5beta-cholestan-26- oyl-CoA <-> H+ + NADH + 3alpha,7alpha,12alpha-Trihydroxy-5beta-24-oxocholestanoyl-CoA  (cytosol)
   Genes: NZ_GG662010_1_110

32. (3S)-3-Hydroxyacyl-CoA:NAD+ oxidoreductase (rxn03860_c0), EC 1.1.1.35
   NAD + (Hydroxymethylphenyl)succinyl-CoA <-> H+ + NADH + Benzoylsuccinyl-CoA  (cytosol)
   Genes: NZ_GG662010_1_110

33. cis-2-Methyl-5-isopropylhexa-2,5-dienoyl-CoA hydro-lyase (rxn04274_c0), EC 4.2.1.17
   H2O + cis-2-Methyl-5-isopropylhexa-2,5-dienoyl-CoA <-> 3-Hydroxy-2,6-dimethyl-5-methylene-heptanoyl-CoA  (cytosol)
   Genes: NZ_GG662010_1_111

34. trans-2-Methyl-5-isopropylhexa-2,5-dienoyl-CoA hydro-lyase (rxn04275_c0), EC 4.2.1.17
   H2O + trans-2-Methyl-5-isopropylhexa-2,5-dienoyl-CoA <-> 3-Hydroxy-2,6-dimethyl-5-methylene-heptanoyl-CoA  (cytosol)
   Genes: NZ_GG662010_1_111

35. (S)-3-hydroxyacyl-CoA:NAD+ oxidoreductase (rxn04750_c0), EC 1.1.1.35
   H+ + NADH + 3-Oxoadipyl-CoA -> NAD + (3S)-3-Hydroxyadipyl-CoA  (cytosol)
   Genes: NZ_GG662010_1_110

36. (3S)-3-hydroxyacyl-CoA hydro-lyase (rxn04751_c0), EC 4.2.1.17
   H2O + 5-Carboxy-2-pentenoyl-CoA <-> H+ + (3S)-3-Hydroxyadipyl-CoA  (cytosol)
   Genes: NZ_GG662010_1_111

37. (3S)-3-Hydroxyacyl-CoA:NAD+ oxidoreductase (rxn06037_c0), EC 1.1.1.35
   NAD + (S)-3-Hydroxyacyl-CoA <-> H+ + NADH + 3-Oxoacyl-CoA  (cytosol)
   Genes: NZ_GG662010_1_110

38. (3S)-3-Hydroxyacyl-CoA hydro-lyase (rxn06216_c0), EC 4.2.1.74
   (S)-3-Hydroxyacyl-CoA <-> H2O + trans-2-Enoyl-CoA  (cytosol)
   Genes: NZ_GG662010_1_111

39. (3R)-3-Hydroxyacyl-CoA hydro-lyase (rxn06347_c0), EC 4.2.1.17
   (R)-3-Hydroxyacyl-CoA <-> H2O + cis-2,3-Dehydroacyl-CoA  (cytosol)
   Genes: NZ_GG662010_1_111

40. Propanoyl-CoA:(acceptor) 2,3-oxidoreductase (rxn06691_c0), EC 1.3.8.7
   2 H+ + Propionyl-CoA + Electron-transferring flavoprotein -> Acrylyl-CoA + Reduced electron-transferring flavoprotein  (cytosol)
   Genes: NZ_GG662010_1_109

41. (S)-3-Hydroxytetradecanoyl-CoA:NAD+ oxidoreductase (rxn06777_c0), EC 1.1.1.35
   H+ + NADH + 3-Oxotetradecanoyl-CoA -> NAD + (S)-3-Hydroxytetradecanoyl-CoA  (cytosol)
   Genes: NZ_GG662010_1_110

42. rxn07679 (rxn07679_c0), EC 4.2.1.74
   3-Hydroxy-OPC8-CoA <-> H2O + trans-2-Enoyl-OPC8-CoA  (cytosol)
   Genes: NZ_GG662010_1_111

43. rxn07680 (rxn07680_c0), EC 1.1.1.35
   NAD + 3-Hydroxy-OPC8-CoA <-> H+ + NADH + 3-Oxo-OPC8-CoA  (cytosol)
   Genes: NZ_GG662010_1_110

44. rxn07683 (rxn07683_c0), EC 4.2.1.74
   3-Hydroxy-OPC6-CoA <-> H2O + trans-2-Enoyl-OPC6-CoA  (cytosol)
   Genes: NZ_GG662010_1_111

45. rxn07684 (rxn07684_c0), EC 1.1.1.35
   NAD + 3-Hydroxy-OPC6-CoA <-> H+ + NADH + 3-Oxo-OPC6-CoA  (cytosol)
   Genes: NZ_GG662010_1_110

46. rxn07687 (rxn07687_c0), EC 4.2.1.74
   3-Hydroxy-OPC4-CoA <-> H2O + trans-2-Enoyl-OPC4-CoA  (cytosol)
   Genes: NZ_GG662010_1_111

47. rxn07688 (rxn07688_c0), EC 1.1.1.35
   NAD + 3-Hydroxy-OPC4-CoA <-> H+ + NADH + 3-Oxo-OPC4-CoA  (cytosol)
   Genes: NZ_GG662010_1_110

48. 3-hydroxy-5-methylhex-4-enoyl-CoA hydro-lyase (rxn07882_c0), EC 4.2.1.17
   H2O + (2E)-5-Methylhexa-2,4-dienoyl-CoA <-> 3-Hydroxy-5-methylhex-4-enoyl-CoA  (cytosol)
   Genes: NZ_GG662010_1_111

49. 3-hydroxy-5-methylhex-4-enoyl-CoA:NAD+ oxidoreductase (rxn07883_c0), EC 1.1.1.35
   NAD + 3-Hydroxy-5-methylhex-4-enoyl-CoA <-> H+ + NADH + 5-Methyl-3-oxo-4-hexenoyl-CoA  (cytosol)
   Genes: NZ_GG662010_1_110

50. acyl-CoA dehydrogenase (octadecanoyl-CoA) (rxn08053_c0), EC 1.3.8.7
   2 H+ + FAD + strcoa -> FADH2 + (2E)-Octadecenoyl-CoA  (cytosol)
   Genes: NZ_GG662010_1_109

51. 3-hydroxyacyl-CoA dehydratase (3-hydroxyoctadecanoyl-CoA) (rxn08413_c0), EC 4.2.1.17
   (S)-3-Hydroxyoctadecanoyl-CoA <-> H2O + (2E)-Octadecenoyl-CoA  (cytosol)
   Genes: NZ_GG662010_1_111

52. 3-hydroxyacyl-CoA dehydrogenase (3-oxooctadecanoyl-CoA) (rxn08700_c0), EC 1.1.1.35
   NAD + (S)-3-Hydroxyoctadecanoyl-CoA -> H+ + NADH + 3-Oxostearoyl-CoA  (cytosol)
   Genes: NZ_GG662010_1_110

53. Enoyl-CoA hydratase (rxn11152_c0), EC 4.2.1.17
   H2O + H+ + Methacrylyl-CoA <-> 3-Hydroxyisobutyryl-CoA  (cytosol)
   Genes: NZ_GG662010_1_111

54. 3-Hydroxy-2-methylpropanoate:NAD+ oxidoreductase (rxn15510_c0), EC 1.1.1.35
   NAD + (2R)-3-hydroxy-2-methylpropanoate <-> H+ + NADH + (2S)-2-methyl-3-oxopropanoate  (cytosol)
   Genes: NZ_GG662010_1_110